Butanoate metabolism in Clostridium perfringens (metagenomic species pangenome msp_0792)
Subsystem of Gut microbiome atlas model msp_0792, a genome-scale metabolic model of Clostridium perfringens (metagenomic species pangenome msp_0792). It holds 9 reactions.
The model file names no subsystems; reactions are grouped by the subsystem or pathway that their identifiers have in BiGG, VMH, KEGG or MetaCyc, so a group may be only a fragment of its pathway.

1. butyraldehyde:NAD+ oxidoreductase (CoA-acetylating), EC 1.2.1.10, 1.2.1.57
   NAD + CoA + Butanal => NADH + H+ + Butyryl-CoA  (cytosol)

2. Butanoyl-CoA:orthophosphate butanoyltransferase, EC 2.3.1.19
   Phosphate + H+ + Butyryl-CoA <=> CoA + Butanoylphosphate  (cytosol)

3. ATP:butyrate 1-phosphotransferase, EC 2.7.2.7
   ADP + Butanoylphosphate => ATP + H+ + Butyrate  (cytosol)

4. 4-Hydroxybutanoate:NAD+ oxidoreductase, EC 1.1.1.61
   NADH + H+ + 4-Oxobutanoate => NAD + 4-Hydroxybutanoate  (cytosol)

5. acetyl-CoA: 4-hydroxybutanoate CoA transferase, EC 2.8.3.-
   Acetyl-CoA + 4-Hydroxybutanoate <=> Acetate + 4-Hydroxybutyryl-CoA  (cytosol)

6. 4-hydroxybutyryl-CoA dehydratase, EC 4.2.1.120
   4-Hydroxybutyryl-CoA <=> H2O + 3-Butenoyl-CoA  (cytosol)

7. Vinylacetyl-CoA delta3-delta2-isomerase, EC 5.3.3.3
   3-Butenoyl-CoA <=> Crotonyl-CoA  (cytosol)

8. (S,S)-Butane-2,3-diol:NAD+ oxidoreductase, EC 1.1.1.76
   NADH + H+ + ACTN => NAD + (S,S)-2,3-Butanediol  (cytosol)

9. 3-Butyn-1-al:NAD+ oxidoreductase, EC 1.2.1.3
   H2O + NAD + 3-Butyn-1-al => NADH + 2 H+ + 3-Butynoate  (cytosol)